iJL208 with inactive CHTNDAe (jclachance/iJL208), a genome-scale metabolic model of an organism or community that the file does not name: subsystems with one or two reactions

1. ATP maintenance requirement, EC 3.6.1.15, 3.6.1.3, 3.6.1.5
   ATP + H2O → ADP + H+ + Phosphate  (cytosol)
Subsystem: Biomass and maintenance functions

1. ATP synthase (four protons for one ATP), EC 3.6.3.14
   ADP [cytosol] + 4 H+ [extracellular space] + Phosphate [cytosol] ⇌ ATP [cytosol] + H2O [cytosol] + 3 H+ [cytosol]
   Genes: atpA [Mfl113] and atpG [Mfl114] and Mfl115 and Mfl116 and atpF [Mfl111] and atpE [Mfl110] and atpB [Mfl109] and atpH [Mfl112]
Subsystem: Energy Metabolism

1. Cysteine desulfurase
   L-Cysteine ⇌ L-Alanine + Sulfur  (cytosol)
   Genes: Mfl248
Subsystem: Sulfur Metabolism